Efferocytosis - Allobosea sp. F3-2
KEGG pathway bof04148
Organism: Allobosea sp. F3-2 (Prokaryotes > Bacteria > Alphaproteobacteria > Allobosea)
Genes are placed on KEGG's reference pathway by orthology. The organism may not use every step.
Class: Cellular Processes > Transport and catabolism

## Genes
* rocF (FQV39_15940): arginase [K01476; EC 3.5.3.1]
* FQV39_09275: amino acid decarboxylase [K01581; EC 4.1.1.17]
* FQV39_21150: type III PLP-dependent enzyme [K01581; EC 4.1.1.17]
* petA (FQV39_26750): ubiquinol-cytochrome c reductase iron-sulfur subunit [K00411; EC 7.1.1.8]
